MegaModel for ASV00144 from 3 GCFs (ModelSEED/ProjectNotebooks): Methionine Metabolism
Organism: an organism or community that the file does not name
9 reactions and 10 genes.
The model file names no subsystems; reactions are grouped by the subsystem or pathway that their identifiers have in BiGG, VMH, KEGG or MetaCyc, so a group may be only a fragment of its pathway.

1. homoserine O-trans-acetylase, EC 2.3.1.31
   Acetyl-CoA + L-homoserine ⇌ O-Acetyl-L-homoserine + CoA  (cytosol)
   Genes: 768727.3.834.peg

2. O-acetylhomoserine (thiol)-lyase, EC 2.5.1.49
   O-Acetyl-L-homoserine + Hydrogen sulfide → Acetate + H+ + L-homocysteine  (cytosol)
   Genes: 768727.3.833.peg

3. Cystathionine Beta-Synthase, EC 4.2.1.22
   L-serine + L-homocysteine → L-cystathionine + H2O  (cytosol)
   Genes: 768727.3.1491_5.peg or 768727.3.973_5.peg

4. cystathionine b-lyase, EC 4.4.1.8
   L-cystathionine + H2O → L-homocysteine + Ammonium + Pyruvate  (cytosol)
   Genes: 768727.3.835_18.peg

5. homocysteine S-methyltransferase, EC 2.1.1.10
   S-Adenosyl-L-methionine + L-homocysteine → S-Adenosyl-L-homocysteine + H+ + L-methionine  (cytosol)
   Genes: 768727.3.1108.peg

6. Methionine Adenosyltransferase, EC 2.5.1.6
   ATP + H2O + L-methionine → S-Adenosyl-L-methionine + phosphate + Diphosphate  (cytosol)
   Genes: HMPREF9323_RS01720

7. Methionine Synthase, EC 2.1.1.13
   5-Methyltetrahydrofolate + L-homocysteine → H+ + L-methionine + 5,6,7,8-Tetrahydrofolate  (cytosol)
   Genes: 768727.3.1165.peg

8. O-Acetyl-L-homoserine succinate-lyase (adding cysteine), EC 2.5.1.48
   O-Acetyl-L-homoserine + L-cysteine → Acetate + L-cystathionine + H+  (cytosol)
   Genes: 768727.3.836.peg

9. O-succinylhomoserine lyase (H2S), irreversible, EC 4.2.99.9
   Hydrogen sulfide + O-Succinyl-L-homoserine → H+ + L-homocysteine + Succinate  (cytosol)
   Genes: HMPREF9323_RS04325